A KEGG organism pathway
Organism: Corynebacterium pseudotuberculosis P54B96 (Prokaryotes > Bacteria > Actinomycetota > Corynebacterium)
Derived from the reference map by orthology, which does not show that the pathway is active here.

Reaction sequence 1
1) Acetyl-[acyl-carrier protein] + Malonyl-[acyl-carrier protein] => Acetoacetyl-[acp]. Acetyl-[acyl-carrier protein] + Malonyl-[acyl-carrier protein] <=> Acetoacetyl-[acp] + CO2 + Acyl-carrier protein (R04355, EC 2.3.1.-). Catalysed by fatty acid synthase, bacteria type: fas (CpP54B96_1673).
2) Acetoacetyl-[acp] => (3R)-3-Hydroxybutanoyl-[acyl-carrier protein]. (3R)-3-Hydroxybutanoyl-[acyl-carrier protein] + NADP+ <=> Acetoacetyl-[acp] + NADPH + H+ (R04533, EC 2.3.1.-). Catalysed by fatty acid synthase, bacteria type: fas.
3) (3R)-3-Hydroxybutanoyl-[acyl-carrier protein] => But-2-enoyl-[acyl-carrier protein]. (3R)-3-Hydroxybutanoyl-[acyl-carrier protein] <=> But-2-enoyl-[acyl-carrier protein] + H2O (R04428, EC 2.3.1.-). Catalysed by fatty acid synthase, bacteria type: fas.
4) But-2-enoyl-[acyl-carrier protein] => Butyryl-[acp]. Butyryl-[acp] + NAD+ <=> But-2-enoyl-[acyl-carrier protein] + NADH + H+ (R04429, EC 2.3.1.-). Catalysed by fatty acid synthase, bacteria type: fas.
5) Butyryl-[acp] + Malonyl-[acyl-carrier protein] => 3-Oxohexanoyl-[acp]. Butyryl-[acp] + Malonyl-[acyl-carrier protein] <=> 3-Oxohexanoyl-[acp] + CO2 + Acyl-carrier protein (R04952, EC 2.3.1.-). Catalysed by fatty acid synthase, bacteria type: fas.
6) 3-Oxohexanoyl-[acp] => (3R)-3-Hydroxyhexanoyl-[acyl-carrier protein]. (3R)-3-Hydroxyhexanoyl-[acyl-carrier protein] + NADP+ <=> 3-Oxohexanoyl-[acp] + NADPH + H+ (R04953, EC 2.3.1.-). Catalysed by fatty acid synthase, bacteria type: fas.
7) (3R)-3-Hydroxyhexanoyl-[acyl-carrier protein] => trans-Hex-2-enoyl-[acp]. (3R)-3-Hydroxyhexanoyl-[acyl-carrier protein] <=> trans-Hex-2-enoyl-[acp] + H2O (R04954, EC 2.3.1.-). Catalysed by fatty acid synthase, bacteria type: fas.
8) trans-Hex-2-enoyl-[acp] => Hexanoyl-[acp]. Hexanoyl-[acp] + NAD+ <=> trans-Hex-2-enoyl-[acp] + NADH + H+ (R04955, EC 2.3.1.-). Catalysed by fatty acid synthase, bacteria type: fas.
9) Hexanoyl-[acp] + Malonyl-[acyl-carrier protein] => 3-Oxooctanoyl-[acp]. Hexanoyl-[acp] + Malonyl-[acyl-carrier protein] <=> 3-Oxooctanoyl-[acp] + CO2 + Acyl-carrier protein (R04957, EC 2.3.1.-). Catalysed by fatty acid synthase, bacteria type: fas.
10) 3-Oxooctanoyl-[acp] => (3R)-3-Hydroxyoctanoyl-[acyl-carrier protein]. (3R)-3-Hydroxyoctanoyl-[acyl-carrier protein] + NADP+ <=> 3-Oxooctanoyl-[acp] + NADPH + H+ (R04536, EC 2.3.1.-). Catalysed by fatty acid synthase, bacteria type: fas.
11) (3R)-3-Hydroxyoctanoyl-[acyl-carrier protein] => trans-Oct-2-enoyl-[acp]. (3R)-3-Hydroxyoctanoyl-[acyl-carrier protein] <=> trans-Oct-2-enoyl-[acp] + H2O (R04537, EC 2.3.1.-). Catalysed by fatty acid synthase, bacteria type: fas.
12) trans-Oct-2-enoyl-[acp] => Octanoyl-[acp]. Octanoyl-[acp] + NAD+ <=> trans-Oct-2-enoyl-[acp] + NADH + H+ (R04958, EC 2.3.1.-). Catalysed by fatty acid synthase, bacteria type: fas.
13) Octanoyl-[acp] + Malonyl-[acyl-carrier protein] => 3-Oxodecanoyl-[acp]. Octanoyl-[acp] + Malonyl-[acyl-carrier protein] <=> 3-Oxodecanoyl-[acp] + CO2 + Acyl-carrier protein (R04960, EC 2.3.1.-). Catalysed by fatty acid synthase, bacteria type: fas.
14) 3-Oxodecanoyl-[acp] => (3R)-3-Hydroxydecanoyl-[acyl-carrier protein]. (3R)-3-Hydroxydecanoyl-[acyl-carrier protein] + NADP+ <=> 3-Oxodecanoyl-[acp] + NADPH (R04534, EC 2.3.1.-). Catalysed by fatty acid synthase, bacteria type: fas.
15) (3R)-3-Hydroxydecanoyl-[acyl-carrier protein] => trans-Dec-2-enoyl-[acp]. (3R)-3-Hydroxydecanoyl-[acyl-carrier protein] <=> trans-Dec-2-enoyl-[acp] + H2O (R04535, EC 2.3.1.-). Catalysed by fatty acid synthase, bacteria type: fas.
16) trans-Dec-2-enoyl-[acp] => Decanoyl-[acp]. Decanoyl-[acp] + NAD+ <=> trans-Dec-2-enoyl-[acp] + NADH + H+ (R04961, EC 2.3.1.-). Catalysed by fatty acid synthase, bacteria type: fas.
17) Decanoyl-[acp] + Malonyl-[acyl-carrier protein] => 3-Oxododecanoyl-[acp]. Decanoyl-[acp] + Malonyl-[acyl-carrier protein] <=> 3-Oxododecanoyl-[acp] + CO2 + Acyl-carrier protein (R04963, EC 2.3.1.-). Catalysed by fatty acid synthase, bacteria type: fas.
18) 3-Oxododecanoyl-[acp] => (3R)-3-Hydroxydodecanoyl-[acyl-carrier protein]. (3R)-3-Hydroxydodecanoyl-[acyl-carrier protein] + NADP+ <=> 3-Oxododecanoyl-[acp] + NADPH + H+ (R04964, EC 2.3.1.-). Catalysed by fatty acid synthase, bacteria type: fas.
19) (3R)-3-Hydroxydodecanoyl-[acyl-carrier protein] => trans-Dodec-2-enoyl-[acp]. (3R)-3-Hydroxydodecanoyl-[acyl-carrier protein] <=> trans-Dodec-2-enoyl-[acp] + H2O (R04965, EC 2.3.1.-). Catalysed by fatty acid synthase, bacteria type: fas.
20) trans-Dodec-2-enoyl-[acp] => Dodecanoyl-[acyl-carrier protein]. Dodecanoyl-[acyl-carrier protein] + NAD+ <=> trans-Dodec-2-enoyl-[acp] + NADH + H+ (R04724, EC 2.3.1.-). Catalysed by fatty acid synthase, bacteria type: fas.
21) Dodecanoyl-[acyl-carrier protein] + Malonyl-[acyl-carrier protein] => 3-Oxotetradecanoyl-[acp]. Dodecanoyl-[acyl-carrier protein] + Malonyl-[acyl-carrier protein] <=> 3-Oxotetradecanoyl-[acp] + CO2 + Acyl-carrier protein (R04726, EC 2.3.1.-). Catalysed by fatty acid synthase, bacteria type: fas.
22) 3-Oxotetradecanoyl-[acp] => (3R)-3-Hydroxytetradecanoyl-[acyl-carrier protein]. (3R)-3-Hydroxytetradecanoyl-[acyl-carrier protein] + NADP+ <=> 3-Oxotetradecanoyl-[acp] + NADPH + H+ (R04566, EC 2.3.1.-). Catalysed by fatty acid synthase, bacteria type: fas.
23) (3R)-3-Hydroxytetradecanoyl-[acyl-carrier protein] => trans-Tetradec-2-enoyl-[acp]. (3R)-3-Hydroxytetradecanoyl-[acyl-carrier protein] <=> trans-Tetradec-2-enoyl-[acp] + H2O (R04568, EC 2.3.1.-). Catalysed by fatty acid synthase, bacteria type: fas.
24) trans-Tetradec-2-enoyl-[acp] => Tetradecanoyl-[acp]. Tetradecanoyl-[acp] + NAD+ <=> trans-Tetradec-2-enoyl-[acp] + NADH + H+ (R04966, EC 2.3.1.-). Catalysed by fatty acid synthase, bacteria type: fas.
25) Tetradecanoyl-[acp] + Malonyl-[acyl-carrier protein] => 3-Oxohexadecanoyl-[acp]. Tetradecanoyl-[acp] + Malonyl-[acyl-carrier protein] <=> 3-Oxohexadecanoyl-[acp] + CO2 + Acyl-carrier protein (R04968, EC 2.3.1.-). Catalysed by fatty acid synthase, bacteria type: fas.
26) 3-Oxohexadecanoyl-[acp] => (3R)-3-Hydroxypalmitoyl-[acyl-carrier protein]. (3R)-3-Hydroxypalmitoyl-[acyl-carrier protein] + NADP+ <=> 3-Oxohexadecanoyl-[acp] + NADPH + H+ (R04543, EC 2.3.1.-). Catalysed by fatty acid synthase, bacteria type: fas.
27) (3R)-3-Hydroxypalmitoyl-[acyl-carrier protein] => trans-Hexadec-2-enoyl-[acp]. (3R)-3-Hydroxypalmitoyl-[acyl-carrier protein] <=> trans-Hexadec-2-enoyl-[acp] + H2O (R04544, EC 2.3.1.-). Catalysed by fatty acid synthase, bacteria type: fas.
28) trans-Hexadec-2-enoyl-[acp] => Hexadecanoyl-[acp]. Hexadecanoyl-[acp] + NAD+ <=> trans-Hexadec-2-enoyl-[acp] + NADH + H+ (R04969, EC 2.3.1.-). Catalysed by fatty acid synthase, bacteria type: fas.

Reaction sequence 2
1) Acetyl-CoA => Malonyl-CoA. ATP + Acetyl-CoA + HCO3- <=> ADP + Orthophosphate + Malonyl-CoA (R00742, EC 6.4.1.2). Catalysed by acetyl-CoA/propionyl-CoA/long-chain acyl-CoA carboxylase, biotin carboxylase, biotin carboxyl carrier protein: accBC (CpP54B96_0483).
2) Malonyl-CoA => Malonyl-[acyl-carrier protein]. Malonyl-CoA + Acyl-carrier protein <=> CoA + Malonyl-[acyl-carrier protein] (R01626, EC 2.3.1.-). Catalysed by fatty acid synthase, bacteria type: fas.
3) From the substrate of step 1: Acetyl-CoA => Acetyl-[acyl-carrier protein]. Acetyl-CoA + Acyl-carrier protein <=> CoA + Acetyl-[acyl-carrier protein] (R01624, EC 2.3.1.-). Catalysed by fatty acid synthase, bacteria type: fas.
4) Acetyl-[acyl-carrier protein] + Malonyl-[acyl-carrier protein] => Acetoacetyl-[acp]. Reaction R04355 (fas), as in step 1 of reaction sequence 1.

Further reactions
- Hexadecanoic acid => Palmitoyl-CoA. ATP + Hexadecanoic acid + CoA <=> AMP + Palmitoyl-CoA + Diphosphate (R01280, EC 6.2.1.3). Catalysed by long-chain-fatty-acid---CoA ligase: lcfA1 (CpP54B96_0260), fadD15 (CpP54B96_1560).
- Hexadecanoyl-[acp] => 3-Oxostearoyl-[acp]. Hexadecanoyl-[acp] + Malonyl-[acyl-carrier protein] <=> 3-Oxostearoyl-[acp] + Acyl-carrier protein + CO2 (R07762, EC 2.3.1.-). Catalysed by fatty acid synthase, bacteria type: fas.
- 3-Oxostearoyl-[acp] => (3R)-3-Hydroxyoctadecanoyl-[acyl-carrier protein]. 3-Oxostearoyl-[acp] + NADPH + H+ <=> (3R)-3-Hydroxyoctadecanoyl-[acyl-carrier protein] + NADP+ (R07763, EC 2.3.1.-). Catalysed by fatty acid synthase, bacteria type: fas.
- (3R)-3-Hydroxyoctadecanoyl-[acyl-carrier protein] => (2E)-Octadecenoyl-[acp]. (3R)-3-Hydroxyoctadecanoyl-[acyl-carrier protein] <=> (2E)-Octadecenoyl-[acp] + H2O (R07764, EC 2.3.1.-). Catalysed by fatty acid synthase, bacteria type: fas.
- (2E)-Octadecenoyl-[acp] => Octadecanoyl-[acyl-carrier protein]. (2E)-Octadecenoyl-[acp] + NADH + H+ <=> Octadecanoyl-[acyl-carrier protein] + NAD+ (R07765, EC 2.3.1.-). Catalysed by fatty acid synthase, bacteria type: fas.
- Hexadecanoyl-[acp] => Palmitoyl-CoA. Hexadecanoyl-[acp] + CoA <=> Palmitoyl-CoA + Acyl-carrier protein (R10700, EC 2.3.1.-). Catalysed by fatty acid synthase, bacteria type: fas.
- Links Stearoyl-CoA and Oleoyl-CoA. Stearoyl-CoA + NADPH + H+ + Oxygen <=> Oleoyl-CoA + NADP+ + 2 H2O (R12048, EC 1.14.19.-). Catalysed by NADPH-dependent stearoyl-CoA 9-desaturase: desA3 (CpP54B96_0532); stearoyl-CoA 9-desaturase NADPH oxidoreductase: CpP54B96_0531.

The pathway described above: Fatty acid metabolism - Corynebacterium pseudotuberculosis P54B96
KEGG pathway cpp01212
Class: Pathway map

Modules complete in this genome
- beta-Oxidation, acyl-CoA synthesis (M00086)
- Fatty acid biosynthesis, elongation (M00083)
